Pathway: 2-Oxocarboxylic acid metabolism - Taylorella equigenitalis ATCC 35865
KEGG pathway tea01210
Organism: Taylorella equigenitalis ATCC 35865 (Prokaryotes > Bacteria > Betaproteobacteria > Taylorella)
The steps and any description are KEGG's general ones. This genome's genes are matched to them by orthology.
Class: Pathway map

2-Oxocarboxylic acids, also called 2-oxo acids and alpha-keto acids, are the most elementary set of metabolites that includes pyruvate (2-oxopropanoate), 2-oxobutanoate, oxaloacetate (2-oxosuccinate) and 2-oxoglutarate. This diagram illustrates the architecture of chain extension and modification reaction modules for 2-oxocarboxylic acids. The chain extension module RM001 is a tricarboxylic pathway where acetyl-CoA derived carbon is used to extend the chain length by one. The chain modification modules RM002 (including RM032) and RM033, together with a reductive amination step (RC00006 or RC00036), generate basic and branched-chain amino acids, respectively. The modification module RM030 is used in the biosynthesis of glucosinolates, a class of plant secondary metabolites, for conversion to oxime followed by addition of thio-glucose moiety. Furthermore, the chain extension from 2-oxoadipate to 2-oxosuberate is followed by coenzyme B biosynthesis in methonogenic archaea.

Citrate cycle, first carbon oxidation, oxaloacetate => 2-oxoglutarate (module M00010, complete in this genome):
(1) Oxaloacetate + Acetyl-CoA => Citrate. Citrate + CoA <=> Acetyl-CoA + H2O + Oxaloacetate (R00351, EC 2.3.3.1). Catalysed by citrate synthase: gltA (KUI_0972).
(2) Citrate => Isocitrate. Citrate <=> cis-Aconitate + H2O (R01325, EC 4.2.1.3). Catalysed by aconitate hydratase 2 / 2-methylisocitrate dehydratase: acnB (KUI_0614). Then: Isocitrate <=> cis-Aconitate + H2O (R01900, EC 4.2.1.3). Catalysed by aconitate hydratase 2 / 2-methylisocitrate dehydratase: acnB. Alternatively: Citrate <=> Isocitrate (R01324, EC 4.2.1.3). Catalysed by aconitate hydratase 2 / 2-methylisocitrate dehydratase: acnB.
(3) Isocitrate => 2-Oxoglutarate. Isocitrate + NADP+ <=> Oxalosuccinate + NADPH + H+ (R01899, EC 1.1.1.42). Catalysed by isocitrate dehydrogenase: icd (KUI_0425). Then: Oxalosuccinate <=> 2-Oxoglutarate + CO2 (R00268, EC 1.1.1.42). Catalysed by isocitrate dehydrogenase: icd. Alternatively: Isocitrate + NADP+ <=> 2-Oxoglutarate + CO2 + NADPH + H+ (R00267, EC 1.1.1.42). Catalysed by isocitrate dehydrogenase: icd.

Leucine biosynthesis, 2-oxoisovalerate => 2-oxoisocaproate (module M00432, complete in this genome):
(1) 3-Methyl-2-oxobutanoic acid + Acetyl-CoA => alpha-Isopropylmalate. alpha-Isopropylmalate + CoA <=> Acetyl-CoA + 3-Methyl-2-oxobutanoic acid + H2O (R01213, EC 2.3.3.13). Catalysed by 2-isopropylmalate synthase: leuA (KUI_0024).
(2) alpha-Isopropylmalate => (2R,3S)-3-Isopropylmalate. alpha-Isopropylmalate <=> 2-Isopropylmaleate + H2O (R03968, EC 4.2.1.33). Catalysed by 3-isopropylmalate/(R)-2-methylmalate dehydratase large subunit: leuC2 (KUI_0878); 3-isopropylmalate/(R)-2-methylmalate dehydratase small subunit: leuD1 (KUI_0877). Then: (2R,3S)-3-Isopropylmalate <=> 2-Isopropylmaleate + H2O (R04001, EC 4.2.1.33). Catalysed by 3-isopropylmalate/(R)-2-methylmalate dehydratase large subunit: leuC2; 3-isopropylmalate/(R)-2-methylmalate dehydratase small subunit: leuD1.
(3) (2R,3S)-3-Isopropylmalate => 4-Methyl-2-oxopentanoate. (2R,3S)-3-Isopropylmalate + NAD+ <=> (2S)-2-Isopropyl-3-oxosuccinate + NADH + H+ (R04426, EC 1.1.1.85). Catalysed by 3-isopropylmalate dehydrogenase: leuB (KUI_0876). Then: 4-Methyl-2-oxopentanoate + CO2 <=> (2S)-2-Isopropyl-3-oxosuccinate (R01652). Non-enzymatic.

Valine/isoleucine biosynthesis, pyruvate => valine / 2-oxobutanoate => isoleucine (module M00019, partly present):
(1) Pyruvate => (S)-2-Acetolactate. (S)-2-Acetolactate + CO2 <=> 2 Pyruvate (R00226, EC 2.2.1.6). Catalysed by acetolactate synthase I/II/III large subunit: ilvI (KUI_1191); acetolactate synthase I/III small subunit: ilvH (KUI_1190).
(2) (S)-2-Acetolactate <=> 3-Hydroxy-3-methyl-2-oxobutanoic acid (R05071, EC 1.1.1.86). Catalysed by ketol-acid reductoisomerase: ilvC (KUI_1189).
(3) 3-Hydroxy-3-methyl-2-oxobutanoic acid => (R)-2,3-Dihydroxy-3-methylbutanoate. (R)-2,3-Dihydroxy-3-methylbutanoate + NADP+ <=> 3-Hydroxy-3-methyl-2-oxobutanoic acid + NADPH + H+ (R04440, EC 1.1.1.86). Catalysed by ketol-acid reductoisomerase: ilvC.
- Alternative to steps 2-3: (S)-2-Acetolactate => (R)-2,3-Dihydroxy-3-methylbutanoate. (R)-2,3-Dihydroxy-3-methylbutanoate + NADP+ <=> (S)-2-Acetolactate + NADPH + H+ (R04439, EC 1.1.1.86). Catalysed by ketol-acid reductoisomerase: ilvC.
(4) (R)-2,3-Dihydroxy-3-methylbutanoate => 3-Methyl-2-oxobutanoic acid. (R)-2,3-Dihydroxy-3-methylbutanoate <=> 3-Methyl-2-oxobutanoic acid + H2O (R04441, EC 4.2.1.9). Catalysed by dihydroxy-acid dehydratase: KUI_0209.
(5) 3-Methyl-2-oxobutanoic acid <=> L-Valine. Reaction R01214. No gene is listed for this step.
(6) New starting compound: 2-Oxobutanoate => (S)-2-Aceto-2-hydroxybutanoate. Pyruvate + 2-Oxobutanoate <=> (S)-2-Aceto-2-hydroxybutanoate + CO2 (R08648, EC 2.2.1.6). Catalysed by acetolactate synthase I/II/III large subunit: ilvI; acetolactate synthase I/III small subunit: ilvH.
(7) (S)-2-Aceto-2-hydroxybutanoate <=> (R)-3-Hydroxy-3-methyl-2-oxopentanoate (R05069, EC 1.1.1.86). Catalysed by ketol-acid reductoisomerase: ilvC.
(8) (R)-3-Hydroxy-3-methyl-2-oxopentanoate => (R)-2,3-Dihydroxy-3-methylpentanoate. (R)-2,3-Dihydroxy-3-methylpentanoate + NADP+ <=> (R)-3-Hydroxy-3-methyl-2-oxopentanoate + NADPH + H+ (R05068, EC 1.1.1.86). Catalysed by ketol-acid reductoisomerase: ilvC.
(9) (R)-2,3-Dihydroxy-3-methylpentanoate => (S)-3-Methyl-2-oxopentanoic acid. (R)-2,3-Dihydroxy-3-methylpentanoate <=> (S)-3-Methyl-2-oxopentanoic acid + H2O (R05070, EC 4.2.1.9). Catalysed by dihydroxy-acid dehydratase: KUI_0209.
(10) (S)-3-Methyl-2-oxopentanoic acid <=> L-Isoleucine. Reaction R02199. No gene is listed for this step.

Ornithine biosynthesis, glutamate => ornithine (module M00028, partly present):
(1) L-Glutamate => N-Acetyl-L-glutamate. Reaction R00259. No gene is listed for this step.
(2) N-Acetyl-L-glutamate => N-Acetyl-L-glutamate 5-phosphate. ATP + N-Acetyl-L-glutamate <=> ADP + N-Acetyl-L-glutamate 5-phosphate (R02649, EC 2.7.2.8). Catalysed by acetylglutamate kinase: KUI_1581.
(3) N-Acetyl-L-glutamate 5-phosphate => N-Acetyl-L-glutamate 5-semialdehyde. N-Acetyl-L-glutamate 5-semialdehyde + Orthophosphate + NADP+ <=> N-Acetyl-L-glutamate 5-phosphate + NADPH + H+ (R03443, EC 1.2.1.38). Catalysed by N-acetyl-gamma-glutamyl-phosphate reductase: KUI_1583.
(4) N-Acetyl-L-glutamate 5-semialdehyde => N-Acetylornithine. N-Acetylornithine + 2-Oxoglutarate <=> N-Acetyl-L-glutamate 5-semialdehyde + L-Glutamate (R02283, EC 2.6.1.11). Catalysed by acetylornithine/N-succinyldiaminopimelate aminotransferase: argD (KUI_1582).
(5) N-Acetylornithine => L-Ornithine. Reaction R00669 or R02282. No gene is listed for this step.

Isoleucine biosynthesis, pyruvate => 2-oxobutanoate (module M00535, partly present):
(1) Pyruvate => (R)-2-Methylmalate. Reaction R07399. No gene is listed for this step.
(2) (R)-2-Methylmalate => 2-Methylmaleate. (R)-2-Methylmalate <=> 2-Methylmaleate + H2O (R03896, EC 4.2.1.35). Catalysed by 3-isopropylmalate/(R)-2-methylmalate dehydratase large subunit: leuC2; 3-isopropylmalate/(R)-2-methylmalate dehydratase small subunit: leuD1.
(3) 2-Methylmaleate => D-erythro-3-Methylmalate. 2-Methylmaleate + H2O <=> D-erythro-3-Methylmalate (R03898, EC 4.2.1.35). Catalysed by 3-isopropylmalate/(R)-2-methylmalate dehydratase large subunit: leuC2; 3-isopropylmalate/(R)-2-methylmalate dehydratase small subunit: leuD1.
(4) D-erythro-3-Methylmalate => 2-Oxobutanoate. 2-Oxobutanoate + CO2 + NADH + H+ <=> D-erythro-3-Methylmalate + NAD+ (R00994, EC 1.1.1.85). Catalysed by 3-isopropylmalate dehydrogenase: leuB.

Further reactions:
- L-Aspartate => 4-Phospho-L-aspartate. ATP + L-Aspartate <=> ADP + 4-Phospho-L-aspartate (R00480, EC 2.7.2.4). Catalysed by aspartate kinase: ask (KUI_0608).
- 4-Phospho-L-aspartate => L-Aspartate 4-semialdehyde. L-Aspartate 4-semialdehyde + Orthophosphate + NADP+ <=> 4-Phospho-L-aspartate + NADPH + H+ (R02291, EC 1.2.1.11). Catalysed by aspartate-semialdehyde dehydrogenase: asd (KUI_0875).
- 2-Oxoglutarate => Succinyl-CoA. 2-Oxoglutarate + CoA + NAD+ <=> Succinyl-CoA + CO2 + NADH + H+ (R08549, EC 1.2.1.105). Catalysed by 2-oxoglutarate dehydrogenase E1 component: sucA (KUI_0703); dihydrolipoyl dehydrogenase: odhL (KUI_0705), lpdA (KUI_0783); 2-oxoglutarate dehydrogenase E2 component (dihydrolipoamide succinyltransferase): KUI_0704.
- 2-Oxoadipate => Glutaryl-CoA. 2-Oxoadipate + CoA + NAD+ <=> Glutaryl-CoA + CO2 + NADH + H+ (R01933, EC 1.2.1.-). Catalysed by dihydrolipoyl dehydrogenase: odhL, lpdA; 2-oxoglutarate dehydrogenase E2 component (dihydrolipoamide succinyltransferase): KUI_0704.
- 2-Oxoadipate <=> L-2-Aminoadipate. L-2-Aminoadipate + 2-Oxoglutarate <=> 2-Oxoadipate + L-Glutamate (R01939, EC 2.6.1.39). Catalysed by 2-aminoadipate transaminase: KUI_0613.
- Pyruvate => Acetyl-CoA. Pyruvate + CoA + NAD+ <=> Acetyl-CoA + CO2 + NADH + H+ (R00209, EC 1.2.1.104). Catalysed by pyruvate dehydrogenase E1 component: aceE (KUI_0781); dihydrolipoyl dehydrogenase: odhL, lpdA; pyruvate dehydrogenase E2 component (dihydrolipoyllysine-residue acetyltransferase): aceF (KUI_0782).
- 3-Methyl-2-oxobutanoic acid => 2-Methylpropanoyl-CoA. 3-Methyl-2-oxobutanoic acid + CoA + NAD+ <=> 2-Methylpropanoyl-CoA + CO2 + NADH + H+ (R01210, EC 1.2.1.25). Catalysed by dihydrolipoyl dehydrogenase: odhL, lpdA.
- (S)-3-Methyl-2-oxopentanoic acid => (S)-2-Methylbutanoyl-CoA. (S)-3-Methyl-2-oxopentanoic acid + CoA + NAD+ <=> (S)-2-Methylbutanoyl-CoA + CO2 + NADH + H+ (R03171, EC 1.2.1.25). Catalysed by dihydrolipoyl dehydrogenase: odhL, lpdA.
- alpha-Isopropylmalate => (2R,3S)-3-Isopropylmalate. (2R,3S)-3-Isopropylmalate <=> alpha-Isopropylmalate (R10170, EC 4.2.1.33). Catalysed by 3-isopropylmalate/(R)-2-methylmalate dehydratase large subunit: leuC2; 3-isopropylmalate/(R)-2-methylmalate dehydratase small subunit: leuD1.
- (2R,3S)-3-Isopropylmalate => 4-Methyl-2-oxopentanoate. (2R,3S)-3-Isopropylmalate + NAD+ <=> 4-Methyl-2-oxopentanoate + CO2 + NADH + H+ (R10052, EC 1.1.1.85). Catalysed by 3-isopropylmalate dehydrogenase: leuB.
- 4-Methyl-2-oxopentanoate => 3-Methylbutanoyl-CoA. 4-Methyl-2-oxopentanoate + CoA + NAD+ <=> 3-Methylbutanoyl-CoA + CO2 + NADH + H+ (R01651, EC 1.2.1.25). Catalysed by dihydrolipoyl dehydrogenase: odhL, lpdA.
- L-Alanine <=> Pyruvate. L-Alanine + Glyoxylate <=> Pyruvate + Glycine (R00369, EC 2.6.1.-). Catalysed by 2-aminoadipate transaminase: KUI_0613.
- 2-(2'-Methylthio)ethylmalic acid <=> 3-(2'-Methylthio)ethylmalic acid (R08620, EC 4.2.1.170). Catalysed by 3-isopropylmalate/(R)-2-methylmalate dehydratase large subunit: leuC2.
- 2-(3'-Methylthio)propylmalic acid <=> 3-(3'-Methylthio)propylmalic acid (R08624, EC 4.2.1.170). Catalysed by 3-isopropylmalate/(R)-2-methylmalate dehydratase large subunit: leuC2.
- 2-(4'-Methylthio)butylmalic acid <=> 3-(4'-Methylthio)butylmalic acid (R08628, EC 4.2.1.170). Catalysed by 3-isopropylmalate/(R)-2-methylmalate dehydratase large subunit: leuC2.
- 2-(5'-Methylthio)pentylmalic acid <=> 3-(5'-Methylthio)pentylmalic acid (R08634, EC 4.2.1.170). Catalysed by 3-isopropylmalate/(R)-2-methylmalate dehydratase large subunit: leuC2.
- 2-(6'-Methylthio)hexylmalic acid <=> 3-(6'-Methylthio)hexylmalic acid (R08641, EC 4.2.1.170). Catalysed by 3-isopropylmalate/(R)-2-methylmalate dehydratase large subunit: leuC2.
- 2-(7'-Methylthio)heptylmalic acid <=> 3-(7'-Methylthio)heptylmalic acid (R08645, EC 4.2.1.170). Catalysed by 3-isopropylmalate/(R)-2-methylmalate dehydratase large subunit: leuC2.

Modules complete in this genome:
- Citrate cycle, first carbon oxidation, oxaloacetate => 2-oxoglutarate (M00010)
- Citrate cycle, second carbon oxidation, 2-oxoglutarate => oxaloacetate (M00011)
- Leucine biosynthesis, 2-oxoisovalerate => 2-oxoisocaproate (M00432)
- Pyruvate oxidation, pyruvate => acetyl-CoA (M00307)
